Transport, Inner Membrane in Eubacterium ventriosum ATCC 27560
Subsystem of EMBL GEMs Eubacterium ventriosum ATCC 27560, a genome-scale metabolic model of Eubacterium ventriosum ATCC 27560. It holds 73 reactions and 24 genes.
The model file names no subsystems; reactions are grouped by the subsystem or pathway that their identifiers have in BiGG, VMH, KEGG or MetaCyc, so a group may be only a fragment of its pathway.

1. 1,2 diacylglycerol transport via flipping (periplasm to cytoplasm, n-C12:0)
   1,2-Diacyl-sn-glycerol (didodecanoyl, n-C12:0) [periplasm] -> 1,2-Diacyl-sn-glycerol (didodecanoyl, n-C12:0) [cytosol]

2. 1,2 diacylglycerol transport via flipping (periplasm to cytoplasm, n-C14:0)
   1,2-Diacyl-sn-glycerol (ditetradecanoyl, n-C14:0) [periplasm] -> 1,2-Diacyl-sn-glycerol (ditetradecanoyl, n-C14:0) [cytosol]

3. 1,2 diacylglycerol transport via flipping (periplasm to cytoplasm, n-C14:1)
   1,2-Diacyl-sn-glycerol (ditetradec-7-enoyl, n-C14:1) [periplasm] -> 1,2-Diacyl-sn-glycerol (ditetradec-7-enoyl, n-C14:1) [cytosol]

4. 1,2 diacylglycerol transport via flipping (periplasm to cytoplasm, n-C16:0)
   1,2-Diacyl-sn-glycerol (dihexadecanoyl, n-C16:0) [periplasm] -> 1,2-Diacyl-sn-glycerol (dihexadecanoyl, n-C16:0) [cytosol]

5. 1,2 diacylglycerol transport via flipping (periplasm to cytoplasm, n-C16:1)
   1,2-Diacyl-sn-glycerol (dihexadec-9-enoyl, n-C16:1) [periplasm] -> 1,2-Diacyl-sn-glycerol (dihexadec-9-enoyl, n-C16:1) [cytosol]

6. 1,2 diacylglycerol transport via flipping (periplasm to cytoplasm, n-C18:0)
   1,2-Diacyl-sn-glycerol (dioctadecanoyl, n-C18:0) [periplasm] -> 1,2-Diacyl-sn-glycerol (dioctadecanoyl, n-C18:0) [cytosol]

7. 1,2 diacylglycerol transport via flipping (periplasm to cytoplasm, n-C18:1)
   1,2-Diacyl-sn-glycerol (dioctadec-11-enoyl, n-C18:1) [periplasm] -> 1,2-Diacyl-sn-glycerol (dioctadec-11-enoyl, n-C18:1) [cytosol]

8. 2-Acyl-sn-glycero-3-phosphoethanolamine (n-C12:0) transporter via facilitated diffusion (periplasm)
   2-Acyl-sn-glycero-3-phosphoethanolamine (n-C12:0) [periplasm] -> 2-Acyl-sn-glycero-3-phosphoethanolamine (n-C12:0) [cytosol]

9. 2-Acyl-sn-glycero-3-phosphoethanolamine (n-C14:0) transporter via facilitated diffusion (periplasm)
   2-Acyl-sn-glycero-3-phosphoethanolamine (n-C14:0) [periplasm] -> 2-Acyl-sn-glycero-3-phosphoethanolamine (n-C14:0) [cytosol]

10. 2-Acyl-sn-glycero-3-phosphoethanolamine (n-C14:1) transporter via facilitated diffusion (periplasm)
   2-Acyl-sn-glycero-3-phosphoethanolamine (n-C14:1) [periplasm] -> 2-Acyl-sn-glycero-3-phosphoethanolamine (n-C14:1) [cytosol]

11. 2-Acyl-sn-glycero-3-phosphoethanolamine (n-C16:0) transporter via facilitated diffusion (periplasm)
   2-Acyl-sn-glycero-3-phosphoethanolamine (n-C16:0) [periplasm] -> 2-Acyl-sn-glycero-3-phosphoethanolamine (n-C16:0) [cytosol]

12. 2-Acyl-sn-glycero-3-phosphoethanolamine (n-C16:1) transporter via facilitated diffusion (periplasm)
   2-Acyl-sn-glycero-3-phosphoethanolamine (n-C16:1) [periplasm] -> 2-Acyl-sn-glycero-3-phosphoethanolamine (n-C16:1) [cytosol]

13. 2-Acyl-sn-glycero-3-phosphoethanolamine (n-C18:0) transporter via facilitated diffusion (periplasm)
   2-Acyl-sn-glycero-3-phosphoethanolamine (n-C18:0) [periplasm] -> 2-Acyl-sn-glycero-3-phosphoethanolamine (n-C18:0) [cytosol]

14. 4 hydroxyphenylacetate transport in via proton symport periplasm
   H+ [periplasm] + 4-Hydroxyphenylacetate [periplasm] -> H+ [cytosol] + 4-Hydroxyphenylacetate [cytosol]
   Genes: NQ558_RS05705

15. N-Acetyl-D-glucosamine transport via PEP:Pyr PTS  (periplasm)
   Phosphoenolpyruvate [cytosol] + N-Acetyl-D-glucosamine [periplasm] -> N-Acetyl-D-glucosamine 6-phosphate [cytosol] + Pyruvate [cytosol]
   Genes: WP_005362114.1 and nagE

16. Adenine transport via proton symport (reversible) (periplasm)
   Adenine [periplasm] + H+ [periplasm] <-> Adenine [cytosol] + H+ [cytosol]
   Genes: NQ558_RS06930

17. L-arginine transport via ABC system (periplasm), EC 3.6.3.21
   ATP [cytosol] + H2O [cytosol] + L-Arginine [periplasm] -> ADP [cytosol] + L-Arginine [cytosol] + H+ [cytosol] + Phosphate [cytosol]
   Genes: NQ558_RS12635 and WP_040445963.1

18. Arginine/agmatine antiport (periplasm)
   Agmatine [cytosol] + L-Arginine [periplasm] <-> L-Arginine [cytosol] + Agmatine [periplasm]

19. Calcium transport via ABC system (periplasm), EC 3.6.3.8
   ATP [cytosol] + H2O [cytosol] + Calcium [periplasm] -> ADP [cytosol] + Calcium [cytosol] + H+ [cytosol] + Phosphate [cytosol]

20. Citrate transport via succinate antiport (periplasm)
   Succinate [cytosol] + Citrate [periplasm] -> Citrate [cytosol] + Succinate [periplasm]
   Genes: NQ558_RS07680

21. Copper transport via ABC system (periplasm), EC 3.6.3.4
   ATP [cytosol] + H2O [cytosol] + Cu2+ [periplasm] -> ADP [cytosol] + Cu2+ [cytosol] + H+ [cytosol] + Phosphate [cytosol]
   Genes: WP_005359778.1 and NQ558_RS00775 and abc-f

22. D-alanine transport in via proton symport (periplasm)
   D-Alanine [periplasm] + H+ [periplasm] -> D-Alanine [cytosol] + H+ [cytosol]

23. D-arabinose transport via proton antiport (periplasm)
   H+ [periplasm] + D Arabinose [cytosol] -> H+ [cytosol] + D Arabinose [periplasm]
   Genes: NQ558_RS02695

24. D-serine transport in via proton symport (periplasm)
   H+ [periplasm] + D-Serine [periplasm] -> H+ [cytosol] + D-Serine [cytosol]

25. D-galactose transport via ABC system (periplasm), EC 3.6.3.17
   ATP [cytosol] + H2O [cytosol] + D-Galactose [periplasm] -> ADP [cytosol] + D-Galactose [cytosol] + H+ [cytosol] + Phosphate [cytosol]
   Genes: NQ558_RS02740 and NQ558_RS02720 and NQ558_RS02715

26. D-glucose transport via ABC system (periplasm), EC 3.6.3.17
   ATP [cytosol] + H2O [cytosol] + D-Glucose [periplasm] -> ADP [cytosol] + D-Glucose [cytosol] + H+ [cytosol] + Phosphate [cytosol]
   Genes: NQ558_RS02740 and NQ558_RS02720 and NQ558_RS02715

27. L-glutamate transport via proton symport, reversible (periplasm)
   L-Glutamate [periplasm] + H+ [periplasm] <-> L-Glutamate [cytosol] + H+ [cytosol]

28. Na+/glutamate symport (periplasm)
   L-Glutamate [periplasm] + Sodium [periplasm] -> L-Glutamate [cytosol] + Sodium [cytosol]
   Genes: gltS

29. Glycerol transport via channel (periplasm)
   Glycerol [cytosol] <-> Glycerol [periplasm]
   Genes: none (spontaneous)

30. Guanine transport in via proton symport (periplasm)
   Guanine [periplasm] + H+ [periplasm] -> Guanine [cytosol] + H+ [cytosol]
   Genes: NQ558_RS06930

31. Guanine transport via diffusion (periplasm)
   Guanine [periplasm] <-> Guanine [cytosol]

32. H2O transport via diffusion (periplasm)
   H2O [periplasm] <-> H2O [cytosol]
   Genes: none (spontaneous)

33. L-histidine transport via ABC system (periplasm), EC 3.6.3.21
   ATP [cytosol] + H2O [cytosol] + L-Histidine [periplasm] -> ADP [cytosol] + H+ [cytosol] + L-Histidine [cytosol] + Phosphate [cytosol]
   Genes: NQ558_RS12635 and WP_040445963.1

34. Hypoxanthine transport in via proton symport (periplasm)
   H+ [periplasm] + Hypoxanthine [periplasm] -> H+ [cytosol] + Hypoxanthine [cytosol]
   Genes: NQ558_RS06930

35. Hypoxanthine transport (periplasm)
   Hypoxanthine [periplasm] <-> Hypoxanthine [cytosol]

36. L-lysine transport via ABC system (periplasm), EC 3.6.3.21
   ATP [cytosol] + H2O [cytosol] + L-Lysine [periplasm] -> ADP [cytosol] + H+ [cytosol] + L-Lysine [cytosol] + Phosphate [cytosol]
   Genes: NQ558_RS12635 and WP_040445963.1

37. 2-O-alpha-mannosyl-D-glycerate transport via PEP:Pyr PTS (periplasm)
   Phosphoenolpyruvate [cytosol] + 2(alpha-D-Mannosyl)-D-glycerate [periplasm] -> 2(alpha-D-Mannosyl-6-phosphate)-D-glycerate [cytosol] + Pyruvate [cytosol]
   Genes: ptsP and NQ558_RS02055 and WP_005362114.1

38. Phosphatidate transport via ABC system (n-C12:0, periplasm)
   ATP [cytosol] + H2O [cytosol] + 1,2-didodecanoyl-sn-glycerol 3-phosphate [cytosol] -> ADP [cytosol] + H+ [cytosol] + Phosphate [cytosol] + 1,2-didodecanoyl-sn-glycerol 3-phosphate [periplasm]
   Genes: NQ558_RS05140 or NQ558_RS06960

39. Phosphatidate transport via ABC system (n-C14:0, periplasm)
   ATP [cytosol] + H2O [cytosol] + 1,2-ditetradecanoyl-sn-glycerol 3-phosphate [cytosol] -> ADP [cytosol] + H+ [cytosol] + Phosphate [cytosol] + 1,2-ditetradecanoyl-sn-glycerol 3-phosphate [periplasm]
   Genes: NQ558_RS05140 or NQ558_RS06960

40. Phosphatidate transport via ABC system (n-C14:1, periplasm)
   ATP [cytosol] + H2O [cytosol] + 1,2-ditetradec-7-enoyl-sn-glycerol 3-phosphate [cytosol] -> ADP [cytosol] + H+ [cytosol] + Phosphate [cytosol] + 1,2-ditetradec-7-enoyl-sn-glycerol 3-phosphate [periplasm]
   Genes: NQ558_RS05140 or NQ558_RS06960

41. Phosphatidate transport via ABC system (n-C16:0, periplasm)
   ATP [cytosol] + H2O [cytosol] + 1,2-dihexadecanoyl-sn-glycerol 3-phosphate [cytosol] -> ADP [cytosol] + H+ [cytosol] + Phosphate [cytosol] + 1,2-dihexadecanoyl-sn-glycerol 3-phosphate [periplasm]
   Genes: NQ558_RS05140 or NQ558_RS06960

42. Phosphatidate transport via ABC system (n-C16:1, periplasm)
   ATP [cytosol] + H2O [cytosol] + 1,2-dihexadec-9-enoyl-sn-glycerol 3-phosphate [cytosol] -> ADP [cytosol] + H+ [cytosol] + Phosphate [cytosol] + 1,2-dihexadec-9-enoyl-sn-glycerol 3-phosphate [periplasm]
   Genes: NQ558_RS05140 or NQ558_RS06960

43. Phosphatidate transport via ABC system (n-C18:0, periplasm)
   ATP [cytosol] + H2O [cytosol] + 1,2-dioctadecanoyl-sn-glycerol 3-phosphate [cytosol] -> ADP [cytosol] + H+ [cytosol] + Phosphate [cytosol] + 1,2-dioctadecanoyl-sn-glycerol 3-phosphate [periplasm]
   Genes: NQ558_RS05140 or NQ558_RS06960

44. Phosphatidate transport via ABC system (n-C18:1, periplasm)
   ATP [cytosol] + H2O [cytosol] + 1,2-dioctadec-11-enoyl-sn-glycerol 3-phosphate [cytosol] -> ADP [cytosol] + H+ [cytosol] + Phosphate [cytosol] + 1,2-dioctadec-11-enoyl-sn-glycerol 3-phosphate [periplasm]
   Genes: NQ558_RS05140 or NQ558_RS06960

45. Phenylacetic acid transport via sodium symport MSF
   Sodium [periplasm] + Phenylacetic acid [periplasm] <-> Sodium [cytosol] + Phenylacetic acid [cytosol]

46. Phosphatidylethanolamine transport via ABC system (n-C12:0, periplasm)
   ATP [cytosol] + H2O [cytosol] + Phosphatidylethanolamine (didodecanoyl, n-C12:0) [cytosol] -> ADP [cytosol] + H+ [cytosol] + Phosphate [cytosol] + Phosphatidylethanolamine (didodecanoyl, n-C12:0) [periplasm]
   Genes: NQ558_RS05140 or NQ558_RS06960

47. Phosphatidylethanolamine transport via ABC system (n-C14:0, periplasm)
   ATP [cytosol] + H2O [cytosol] + Phosphatidylethanolamine (ditetradecanoyl, n-C14:0) [cytosol] -> ADP [cytosol] + H+ [cytosol] + Phosphate [cytosol] + Phosphatidylethanolamine (ditetradecanoyl, n-C14:0) [periplasm]
   Genes: NQ558_RS05140 or NQ558_RS06960

48. Phosphatidylethanolamine transport via ABC system (n-C14:1, periplasm)
   ATP [cytosol] + H2O [cytosol] + Phosphatidylethanolamine (ditetradec-7-enoyl, n-C14:1) [cytosol] -> ADP [cytosol] + H+ [cytosol] + Phosphate [cytosol] + Phosphatidylethanolamine (ditetradec-7-enoyl, n-C14:1) [periplasm]
   Genes: NQ558_RS05140 or NQ558_RS06960

49. Phosphatidylethanolamine transport via ABC system (n-C16:0, periplasm)
   ATP [cytosol] + H2O [cytosol] + Phosphatidylethanolamine (dihexadecanoyl, n-C16:0) [cytosol] -> ADP [cytosol] + H+ [cytosol] + Phosphate [cytosol] + Phosphatidylethanolamine (dihexadecanoyl, n-C16:0) [periplasm]
   Genes: NQ558_RS05140 or NQ558_RS06960

50. Phosphatidylethanolamine transport via ABC system (n-C16:1, periplasm)
   ATP [cytosol] + H2O [cytosol] + Phosphatidylethanolamine (dihexadec-9enoyl, n-C16:1) [cytosol] -> ADP [cytosol] + H+ [cytosol] + Phosphate [cytosol] + Phosphatidylethanolamine (dihexadec-9enoyl, n-C16:1) [periplasm]
   Genes: NQ558_RS05140 or NQ558_RS06960

51. Phosphatidylethanolamine transport via ABC system (n-C18:0, periplasm)
   ATP [cytosol] + H2O [cytosol] + Phosphatidylethanolamine (dioctadecanoyl, n-C18:0) [cytosol] -> ADP [cytosol] + H+ [cytosol] + Phosphate [cytosol] + Phosphatidylethanolamine (dioctadecanoyl, n-C18:0) [periplasm]
   Genes: NQ558_RS05140 or NQ558_RS06960

52. Phosphatidylglycerol transport via ABC system (n-C12:0, periplasm)
   ATP [cytosol] + H2O [cytosol] + Phosphatidylglycerol (didodecanoyl, n-C12:0) [cytosol] -> ADP [cytosol] + H+ [cytosol] + Phosphate [cytosol] + Phosphatidylglycerol (didodecanoyl, n-C12:0) [periplasm]
   Genes: NQ558_RS05140 or NQ558_RS06960

53. Phosphatidylglycerol transport via ABC system (n-C14:0, periplasm)
   ATP [cytosol] + H2O [cytosol] + Phosphatidylglycerol (ditetradecanoyl, n-C14:0) [cytosol] -> ADP [cytosol] + H+ [cytosol] + Phosphate [cytosol] + Phosphatidylglycerol (ditetradecanoyl, n-C14:0) [periplasm]
   Genes: NQ558_RS05140 or NQ558_RS06960

54. Phosphatidylglycerol transport via ABC system (n-C14:1, periplasm)
   ATP [cytosol] + H2O [cytosol] + Phosphatidylglycerol (ditetradec-7-enoyl, n-C14:1) [cytosol] -> ADP [cytosol] + H+ [cytosol] + Phosphate [cytosol] + Phosphatidylglycerol (ditetradec-7-enoyl, n-C14:1) [periplasm]
   Genes: NQ558_RS05140 or NQ558_RS06960

55. Phosphatidylglycerol transport via ABC system (n-C16:0, periplasm)
   ATP [cytosol] + H2O [cytosol] + Phosphatidylglycerol (dihexadecanoyl, n-C16:0) [cytosol] -> ADP [cytosol] + H+ [cytosol] + Phosphate [cytosol] + Phosphatidylglycerol (dihexadecanoyl, n-C16:0) [periplasm]
   Genes: NQ558_RS05140 or NQ558_RS06960

56. Phosphatidylglycerol transport via ABC system (n-C16:1, periplasm)
   ATP [cytosol] + H2O [cytosol] + Phosphatidylglycerol (dihexadec-9-enoyl, n-C16:1) [cytosol] -> ADP [cytosol] + H+ [cytosol] + Phosphate [cytosol] + Phosphatidylglycerol (dihexadec-9-enoyl, n-C16:1) [periplasm]
   Genes: NQ558_RS05140 or NQ558_RS06960

57. Phosphatidylglycerol transport via ABC system (n-C18:0, periplasm)
   ATP [cytosol] + H2O [cytosol] + Phosphatidylglycerol (dioctadecanoyl, n-C18:0) [cytosol] -> ADP [cytosol] + H+ [cytosol] + Phosphate [cytosol] + Phosphatidylglycerol (dioctadecanoyl, n-C18:0) [periplasm]
   Genes: NQ558_RS05140 or NQ558_RS06960

58. Phosphatidylglycerol transport via ABC system (n-C18:1, periplasm)
   ATP [cytosol] + H2O [cytosol] + Phosphatidylglycerol (dioctadec-11-enoyl, n-C18:1) [cytosol] -> ADP [cytosol] + H+ [cytosol] + Phosphate [cytosol] + Phosphatidylglycerol (dioctadec-11-enoyl, n-C18:1) [periplasm]
   Genes: NQ558_RS05140 or NQ558_RS06960

59. Phosphatidylglycerophosphate transport via ABC system (n-C12:0, periplasm)
   ATP [cytosol] + H2O [cytosol] + Phosphatidylglycerophosphate (didodecanoyl, n-C12:0) [cytosol] -> ADP [cytosol] + H+ [cytosol] + Phosphate [cytosol] + Phosphatidylglycerophosphate (didodecanoyl, n-C12:0) [periplasm]
   Genes: NQ558_RS05140 or NQ558_RS06960

60. Phosphatidylglycerophosphate transport via ABC system (n-C14:0, periplasm)
   ATP [cytosol] + H2O [cytosol] + Phosphatidylglycerophosphate (ditetradecanoyl, n-C14:0) [cytosol] -> ADP [cytosol] + H+ [cytosol] + Phosphate [cytosol] + Phosphatidylglycerophosphate (ditetradecanoyl, n-C14:0) [periplasm]
   Genes: NQ558_RS05140 or NQ558_RS06960

61. Phosphatidylglycerophosphate transport via ABC system (n-C14:1, periplasm)
   ATP [cytosol] + H2O [cytosol] + Phosphatidylglycerophosphate (ditetradec-7-enoyl, n-C14:1) [cytosol] -> ADP [cytosol] + H+ [cytosol] + Phosphate [cytosol] + Phosphatidylglycerophosphate (ditetradec-7-enoyl, n-C14:1) [periplasm]
   Genes: NQ558_RS05140 or NQ558_RS06960

62. Phosphatidylglycerophosphate transport via ABC system (n-C16:0, periplasm)
   ATP [cytosol] + H2O [cytosol] + Phosphatidylglycerophosphate (dihexadecanoyl, n-C16:0) [cytosol] -> ADP [cytosol] + H+ [cytosol] + Phosphate [cytosol] + Phosphatidylglycerophosphate (dihexadecanoyl, n-C16:0) [periplasm]
   Genes: NQ558_RS05140 or NQ558_RS06960

63. Phosphatidylglycerophosphate transport via ABC system (n-C16:1, periplasm)
   ATP [cytosol] + H2O [cytosol] + Phosphatidylglycerophosphate (dihexadec-9-enoyl, n-C16:1) [cytosol] -> ADP [cytosol] + H+ [cytosol] + Phosphate [cytosol] + Phosphatidylglycerophosphate (dihexadec-9-enoyl, n-C16:1) [periplasm]
   Genes: NQ558_RS05140 or NQ558_RS06960

64. Phosphatidylglycerophosphate transport via ABC system (n-C18:0, periplasm)
   ATP [cytosol] + H2O [cytosol] + Phosphatidylglycerophosphate (dioctadecanoyl, n-C18:0) [cytosol] -> ADP [cytosol] + H+ [cytosol] + Phosphate [cytosol] + Phosphatidylglycerophosphate (dioctadecanoyl, n-C18:0) [periplasm]
   Genes: NQ558_RS05140 or NQ558_RS06960

65. Phosphatidylglycerophosphate transport via ABC system (n-C18:1, periplasm)
   ATP [cytosol] + H2O [cytosol] + Phosphatidylglycerophosphate (dioctadec-11-enoyl, n-C18:1) [cytosol] -> ADP [cytosol] + H+ [cytosol] + Phosphate [cytosol] + Phosphatidylglycerophosphate (dioctadec-11-enoyl, n-C18:1) [periplasm]
   Genes: NQ558_RS05140 or NQ558_RS06960

66. Phosphate transport in via three Na+ symporter (periplasm)
   3 Sodium [periplasm] + Phosphate [periplasm] -> 3 Sodium [cytosol] + Phosphate [cytosol]
   Genes: WP_005360074.1

67. Pantothenate sodium symporter (periplasm)
   Sodium [periplasm] + (R)-Pantothenate [periplasm] -> Sodium [cytosol] + (R)-Pantothenate [cytosol]
   Genes: panF

68. Inorganic diphosphatase (one proton translocation) (periplasm), EC 3.6.1.1
   H2O [cytosol] + Diphosphate [cytosol] -> 2 Phosphate [cytosol] + H+ [periplasm]
   Genes: NQ558_RS01275

69. Na+/Propionate symporter (periplasm)
   Sodium [periplasm] + Propionate (n-C3:0) [periplasm] -> Sodium [cytosol] + Propionate (n-C3:0) [cytosol]
   Genes: NQ558_RS06745

70. L-proline reversible transport via proton symport (periplasm)
   H+ [periplasm] + L-Proline [periplasm] <-> H+ [cytosol] + L-Proline [cytosol]

71. Na+/Proline-L symporter (periplasm)
   Sodium [periplasm] + L-Proline [periplasm] -> Sodium [cytosol] + L-Proline [cytosol]
   Genes: NQ558_RS06745

72. Xanthine transport in via proton symport (periplasm)
   H+ [periplasm] + Xanthine [periplasm] -> H+ [cytosol] + Xanthine [cytosol]
   Genes: NQ558_RS06735

73. Xanthine reversible transport (periplasm)
   Xanthine [periplasm] <-> Xanthine [cytosol]